Pathway: Metabolic pathways - Bacillus sp. WP8 (part 6 of 7)
KEGG pathway bacw01100
Organism: Bacillus sp. WP8 (Prokaryotes > Bacteria > Bacilli > Bacillus)
The steps and any description are KEGG's general ones. This genome's genes are matched to them by orthology.

Further reactions:
D-Fructose <=> D-Fructose 6-phosphate. ATP + D-Fructose <=> ADP + D-Fructose 6-phosphate (R00760, EC 2.7.1.4). Catalysed by fructokinase: QR42_01370, QR42_15150.
D-Fructose 1-phosphate <=> Glycerone phosphate. D-Fructose 1-phosphate <=> Glycerone phosphate + D-Glyceraldehyde (R02568, EC 4.1.2.13). Catalysed by fructose-bisphosphate aldolase, class II: QR42_16840.
D-Fructose 1-phosphate <=> D-Fructose 1,6-bisphosphate. ATP + D-Fructose 1-phosphate <=> ADP + D-Fructose 1,6-bisphosphate (R13203, EC 2.7.1.56). Catalysed by 1-phosphofructokinase: QR42_06830.
D-Fructose <=> D-Fructose 1-phosphate. Protein N(pi)-phospho-L-histidine + D-Fructose <=> Protein histidine + D-Fructose 1-phosphate (R03232, EC 2.7.1.202). Catalysed by fructose PTS system EIIA component: QR42_01390, QR42_09000; fructose PTS system EIIB component: QR42_01385; fructose PTS system EIIBC or EIIC component: QR42_01380, QR42_06835, QR42_09005.
beta-D-Glucose <=> beta-D-Glucose 6-phosphate. ATP + beta-D-Glucose <=> ADP + beta-D-Glucose 6-phosphate (R01600, EC 2.7.1.2). Catalysed by glucokinase: QR42_11195.
alpha-D-Glucose 6-phosphate <=> alpha-D-Glucose. Protein N(pi)-phospho-L-histidine + D-Glucose <=> Protein histidine + alpha-D-Glucose 6-phosphate (R02738, EC 2.7.1.199). Catalysed by sugar PTS system EIIA component: QR42_09925; glucose PTS system EIICBA or EIICB component: QR42_06560.
CTP <=> CMP. CTP + H2O <=> CMP + Diphosphate (R00515, EC 3.6.1.-). Catalysed by nucleoside triphosphate pyrophosphatase: QR42_12370.
CMP <=> Cytidine. CMP + H2O <=> Cytidine + Orthophosphate (R00511, EC 3.1.3.5). Catalysed by 2',3'-cyclic-nucleotide 2'-phosphodiesterase / 3'-nucleotidase / 5'-nucleotidase: cpdB.
Cytidine <=> Uridine. Cytidine + H2O <=> Uridine + Ammonia (R01878, EC 3.5.4.5). Catalysed by cytidine deaminase: QR42_11420.
Cytidine <=> Cytosine. Cytidine + Orthophosphate <=> Cytosine + alpha-D-Ribose 1-phosphate (R02296, EC 2.4.2.2). Catalysed by pyrimidine-nucleoside phosphorylase: deoA.
CMP <=> Cytidine. ATP + Cytidine <=> ADP + CMP (R00513, EC 2.7.1.48). Catalysed by uridine kinase: QR42_12005.
CMP <=> Cytidine. UTP + Cytidine <=> UDP + CMP (R00516). Catalysed by uridine kinase: QR42_12005.
CMP <=> Cytidine. GTP + Cytidine <=> GDP + CMP (R00517, EC 2.7.1.48). Catalysed by uridine kinase: QR42_12005.
CMP <=> Cytidine. dATP + Cytidine <=> dADP + CMP (R01548). Catalysed by uridine kinase: QR42_12005.
CMP <=> Cytidine. dGTP + Cytidine <=> dGDP + CMP (R02091). Catalysed by uridine kinase: QR42_12005.
CMP <=> Cytidine. dCTP + Cytidine <=> dCDP + CMP (R02371). Catalysed by uridine kinase: QR42_12005.
CMP <=> Cytidine. dUTP + Cytidine <=> dUDP + CMP (R02372). Catalysed by uridine kinase: QR42_12005.
CDP <=> CMP. ATP + CMP <=> ADP + CDP (R00512, EC 2.7.4.25). Catalysed by CMP/dCMP kinase: QR42_10245.
dUDP <=> dUMP. ATP + dUMP <=> ADP + dUDP (R02098, EC 2.7.4.9). Catalysed by dTMP kinase: QR42_00205.
dUMP <=> dCMP. dCMP + H2O <=> dUMP + Ammonia (R01663, EC 3.5.4.12). Catalysed by dCMP deaminase: QR42_11565.
L-Lysine <=> (3S)-3,6-Diaminohexanoate (R00461, EC 5.4.3.2). Catalysed by lysine 2,3-aminomutase: QR42_09615.
D-Lysine <=> 6-Amino-2-oxohexanoate. D-Lysine + 2-Oxo acid <=> 6-Amino-2-oxohexanoate + D-Amino acid (R02851, EC 2.6.1.21). Catalysed by D-alanine transaminase: QR42_04770.
L-Serine <=> Dehydroalanine. L-Serine <=> Dehydroalanine + H2O (R00590, EC 4.3.1.17). Catalysed by L-serine dehydratase: QR42_07580, QR42_07585.
L-Serine <=> 5,10-Methylenetetrahydromethanopterin. L-Serine + 5,6,7,8-Tetrahydromethanopterin <=> 5,10-Methylenetetrahydromethanopterin + Glycine + H2O (R09099, EC 2.1.2.1). Catalysed by glycine hydroxymethyltransferase: QR42_02335, QR42_16740.
D-Glycerate <=> 2-Hydroxy-3-oxopropanoate. D-Glycerate + NAD+ <=> 2-Hydroxy-3-oxopropanoate + NADH + H+ (R01745, EC 1.1.1.60). Catalysed by 2-hydroxy-3-oxopropionate reductase: garR (QR42_17820).
D-Glycerate <=> 2-Hydroxy-3-oxopropanoate. D-Glycerate + NADP+ <=> 2-Hydroxy-3-oxopropanoate + NADPH + H+ (R01747, EC 1.1.1.60). Catalysed by 2-hydroxy-3-oxopropionate reductase: garR.
Chitobiose <=> N-Acetyl-D-glucosamine. Chitobiose + H2O <=> 2 N-Acetyl-D-glucosamine (R00022, EC 3.2.1.52). Catalysed by beta-N-acetylhexosaminidase: QR42_00990.
Uroporphyrinogen I <=> Coproporphyrinogen I. Uroporphyrinogen I <=> Coproporphyrinogen I + 4 CO2 (R04972, EC 4.1.1.37). Catalysed by uroporphyrinogen decarboxylase: QR42_04995.
Heme <=> Heme O. Heme + H2O + trans,trans-Farnesyl diphosphate <=> Heme O + Diphosphate (R07411, EC 2.5.1.141). Catalysed by heme o synthase: QR42_07065, QR42_11885.
Heme O <=> Heme A. Heme O + H2O + 2 Acceptor <=> Heme A + 2 Reduced acceptor (R07412, EC 1.17.99.9). Catalysed by heme a synthase: QR42_07060.
Hydroxyproline <=> L-1-Pyrroline-3-hydroxy-5-carboxylate. Hydroxyproline + NAD+ <=> L-1-Pyrroline-3-hydroxy-5-carboxylate + NADH + H+ (R03291, EC 1.5.1.2). Catalysed by pyrroline-5-carboxylate reductase: QR42_09285, QR42_10670.
Hydroxyproline <=> L-1-Pyrroline-3-hydroxy-5-carboxylate. Hydroxyproline + NADP+ <=> L-1-Pyrroline-3-hydroxy-5-carboxylate + NADPH + H+ (R03293, EC 1.5.1.2). Catalysed by pyrroline-5-carboxylate reductase: QR42_09285, QR42_10670.
alpha-D-Ribose 1-phosphate <=> D-Ribose 5-phosphate (R01057, EC 5.4.2.2, 5.4.2.7). Catalysed by phosphoglucomutase: QR42_04615; phosphopentomutase: QR42_10530.
UMP <=> UTP. UTP + H2O <=> UMP + Diphosphate (R00662, EC 3.6.1.-). Catalysed by nucleoside triphosphate pyrophosphatase: QR42_12370.
UMP <=> Uridine. UMP + H2O <=> Uridine + Orthophosphate (R00963, EC 3.1.3.5). Catalysed by 2',3'-cyclic-nucleotide 2'-phosphodiesterase / 3'-nucleotidase / 5'-nucleotidase: cpdB.
UMP <=> Uracil. UMP + Diphosphate <=> Uracil + 5-Phospho-alpha-D-ribose 1-diphosphate (R00966, EC 2.4.2.9). Catalysed by uracil phosphoribosyltransferase: upp (QR42_16735); pyrimidine operon attenuation protein / uracil phosphoribosyltransferase: QR42_07390.
UMP <=> Uridine. UTP + Uridine <=> UDP + UMP (R00967). Catalysed by uridine kinase: QR42_12005.
UMP <=> Uridine. GTP + Uridine <=> GDP + UMP (R00968, EC 2.7.1.48). Catalysed by uridine kinase: QR42_12005.
UMP <=> Uridine. ITP + Uridine <=> IDP + UMP (R00970). Catalysed by uridine kinase: QR42_12005.
UMP <=> Uridine. dGTP + Uridine <=> dGDP + UMP (R01880). Catalysed by uridine kinase: QR42_12005.
UMP <=> Uridine. dTTP + Uridine <=> dTDP + UMP (R02097). Catalysed by uridine kinase: QR42_12005.
UMP <=> Uridine. dCTP + Uridine <=> dCDP + UMP (R02327). Catalysed by uridine kinase: QR42_12005.
UMP <=> Uridine. dUTP + Uridine <=> dUDP + UMP (R02332). Catalysed by uridine kinase: QR42_12005.
Thiamin diphosphate <=> Thiamin monophosphate. Thiamin diphosphate + H2O <=> Thiamin monophosphate + Orthophosphate (R00615, EC 3.6.1.-). Catalysed by ribosome biogenesis GTPase / thiamine phosphate phosphatase: QR42_07545.
Thiamin diphosphate <=> Thiamin triphosphate. Thiamin diphosphate + ADP <=> Thiamin triphosphate + AMP (R11319, EC 2.7.4.3). Catalysed by adenylate kinase: QR42_00830.
Inositol 1-phosphate <=> myo-Inositol. Inositol 1-phosphate + H2O <=> myo-Inositol + Orthophosphate (R01185, EC 3.1.3.25). Catalysed by myo-inositol-1(or 4)-monophosphatase: QR42_06970.
Links Menaquinol and Menaquinone. 2 Menaquinol + Oxygen + n H+ <=> 2 Menaquinone + 2 H2O + n H+ (R09492, EC 7.1.1.5). Catalysed by cytochrome aa3-600 menaquinol oxidase subunit II: QR42_17380; cytochrome aa3-600 menaquinol oxidase subunit I: QR42_17375; cytochrome aa3-600 menaquinol oxidase subunit III: QR42_17370; cytochrome aa3-600 menaquinol oxidase subunit IV: QR42_17365.
Menaquinone <=> Menaquinol. Menaquinone + H+ + NADH <=> Menaquinol + NAD+ (R02964, EC 1.6.5.2). Catalysed by NAD(P)H dehydrogenase (quinone): QR42_02190, QR42_08760, QR42_13095; NAD(P)H dehydrogenase (quinone): QR42_04495, QR42_18575; NAD(P)H dehydrogenase (quinone): QR42_08545.
2-Polyprenyl-6-methoxy-1,4-benzoquinone <=> 2-Polyprenyl-3-methyl-6-methoxy-1,4-benzoquinone. 2-Polyprenyl-6-methoxy-1,4-benzoquinone + S-Adenosyl-L-methionine <=> 2-Polyprenyl-3-methyl-6-methoxy-1,4-benzoquinone + S-Adenosyl-L-homocysteine (R08774). Catalysed by demethylmenaquinone methyltransferase / 2-methoxy-6-polyprenyl-1,4-benzoquinol methylase: QR42_10170.
Links Ubiquinol and Ubiquinone. 2 Ubiquinol + Oxygen + 4 H+ <=> 2 Ubiquinone + 2 H2O + 4 H+ (R11325, EC 7.1.1.7). Catalysed by cytochrome bd ubiquinol oxidase subunit I: QR42_13690, QR42_17625; cytochrome bd ubiquinol oxidase subunit II: QR42_13695, QR42_17620.
L-Homocysteine <=> Hydrogen sulfide. L-Homocysteine + H2O <=> Hydrogen sulfide + Ammonia + 2-Oxobutanoate (R01283, EC 4.4.1.2). Catalysed by cystathionine gamma-lyase / homocysteine desulfhydrase: QR42_11960.
L-Homocysteine <=> L-Methionine. S-Methyl-L-methionine + L-Homocysteine <=> 2 L-Methionine (R11063, EC 2.1.1.10). Catalysed by homocysteine S-methyltransferase: mmuM (QR42_01415).
meso-2,6-Diaminoheptanedioate <=> UDP-N-acetylmuramoyl-L-alanyl-gamma-D-glutamyl-meso-2,6-diaminopimelate. ATP + UDP-N-acetylmuramoyl-L-alanyl-D-glutamate + meso-2,6-Diaminoheptanedioate <=> ADP + Orthophosphate + UDP-N-acetylmuramoyl-L-alanyl-gamma-D-glutamyl-meso-2,6-diaminopimelate (R02788, EC 6.3.2.13). Catalysed by UDP-N-acetylmuramoyl-L-alanyl-D-glutamate--2,6-diaminopimelate ligase: QR42_07220.
UDP-N-acetylmuramoyl-L-alanyl-gamma-D-glutamyl-meso-2,6-diaminopimelate <=> UDP-N-acetylmuramoyl-L-alanyl-D-glutamyl-6-carboxy-L-lysyl-D-alanyl-D-alanine. ATP + UDP-N-acetylmuramoyl-L-alanyl-gamma-D-glutamyl-meso-2,6-diaminopimelate + D-Alanyl-D-alanine <=> ADP + Orthophosphate + UDP-N-acetylmuramoyl-L-alanyl-D-glutamyl-6-carboxy-L-lysyl-D-alanyl-D-alanine (R04617, EC 6.3.2.10). Catalysed by UDP-N-acetylmuramoyl-tripeptide--D-alanyl-D-alanine ligase: QR42_02560.
UDP-N-acetylmuramoyl-L-alanyl-D-glutamyl-6-carboxy-L-lysyl-D-alanyl-D-alanine <=> Undecaprenyl-diphospho-N-acetylmuramoyl-L-alanyl-D-glutamyl-meso-2,6-diaminopimeloyl-D-alanyl-D-alanine. UDP-N-acetylmuramoyl-L-alanyl-D-glutamyl-6-carboxy-L-lysyl-D-alanyl-D-alanine + di-trans,poly-cis-Undecaprenyl phosphate <=> UMP + Undecaprenyl-diphospho-N-acetylmuramoyl-L-alanyl-D-glutamyl-meso-2,6-diaminopimeloyl-D-alanyl-D-alanine (R05630, EC 2.7.8.13). Catalysed by phospho-N-acetylmuramoyl-pentapeptide-transferase: QR42_07225.
Undecaprenyl-diphospho-N-acetylmuramoyl-L-alanyl-D-glutamyl-meso-2,6-diaminopimeloyl-D-alanyl-D-alanine <=> Undecaprenyl-diphospho-N-acetylmuramoyl-(N-acetylglucosamine)-L-alanyl-D-glutamyl-meso-2,6-diaminopimeloyl-D-alanyl-D-alanine. Undecaprenyl-diphospho-N-acetylmuramoyl-L-alanyl-D-glutamyl-meso-2,6-diaminopimeloyl-D-alanyl-D-alanine + UDP-N-acetyl-alpha-D-glucosamine <=> Undecaprenyl-diphospho-N-acetylmuramoyl-(N-acetylglucosamine)-L-alanyl-D-glutamyl-meso-2,6-diaminopimeloyl-D-alanyl-D-alanine + UDP (R05032, EC 2.4.1.227). Catalysed by UDP-N-acetylglucosamine--N-acetylmuramyl-(pentapeptide) pyrophosphoryl-undecaprenol N-acetylglucosamine transferase: QR42_07240.
Sucrose <=> D-Glucose + D-Fructose. Sucrose + H2O <=> D-Fructose + D-Glucose (R00801, EC 3.2.1.26). Catalysed by beta-fructofuranosidase: QR42_17320.
alpha,alpha'-Trehalose 6-phosphate <=> D-Glucose. H2O + alpha,alpha'-Trehalose 6-phosphate <=> D-Glucose + D-Glucose 6-phosphate (R00837, EC 3.2.1.122, 3.2.1.93). Catalysed by trehalose-6-phosphate hydrolase: QR42_03780; maltose-6'-phosphate glucosidase: QR42_03440.
Cellulose <=> Cellodextrin. Cellulose + H2O <=> Cellulose + Cellodextrin (R11307, EC 3.2.1.4). Catalysed by endoglucanase: QR42_07950.
Cellodextrin <=> Cellobiose (R11308, EC 3.2.1.4). Catalysed by endoglucanase: QR42_07950.
D-Glucuronolactone <=> D-Glucarate. D-Glucuronolactone + NAD+ + 2 H2O <=> D-Glucarate + NADH + H+ (R02957, EC 1.2.1.3). Catalysed by aldehyde dehydrogenase (NAD+): QR42_09040, QR42_09450, QR42_17275.
L-Arabinose <=> L-Ribulose (R01761, EC 5.3.1.4). Catalysed by L-arabinose isomerase: QR42_11700.
O-Succinyl-L-homoserine <=> 2-Oxobutanoate. O-Succinyl-L-homoserine + H2O <=> 2-Oxobutanoate + Succinate + Ammonia (R00999, EC 2.5.1.48). Catalysed by cystathionine gamma-synthase: QR42_05760.
O-Succinyl-L-homoserine <=> L-Homocysteine. O-Succinyl-L-homoserine + Hydrogen sulfide <=> L-Homocysteine + Succinate (R01288, EC 2.5.1.48). Catalysed by cystathionine gamma-synthase: QR42_05760.
Indole-3-acetaldehyde <=> Indole-3-acetate. Indole-3-acetaldehyde + NAD+ + H2O <=> Indole-3-acetate + NADH + H+ (R02678, EC 1.2.1.3). Catalysed by aldehyde dehydrogenase (NAD+): QR42_09040, QR42_09450, QR42_17275.
(Indol-3-yl)acetamide <=> Indole-3-acetate. (Indol-3-yl)acetamide + H2O <=> Indole-3-acetate + Ammonia (R03096, EC 3.5.1.4). Catalysed by amidase: QR42_01460.
3-Indoleacetonitrile <=> Indole-3-acetate. 3-Indoleacetonitrile + 2 H2O <=> Indole-3-acetate + Ammonia (R03093, EC 3.5.5.1). Catalysed by nitrilase: QR42_08830.
3-Hydroxyanthranilate <=> Cinnavalininate. 2 3-Hydroxyanthranilate + 4 Oxygen <=> Cinnavalininate + 2 Superoxide + 2 Hydrogen peroxide + 2 H+ (R02670, EC 1.11.1.6). Catalysed by catalase: QR42_04645, QR42_18570.
Nicotinate D-ribonucleotide <=> Nicotinate. Nicotinate D-ribonucleotide + Diphosphate + ADP + Orthophosphate <=> Nicotinate + 5-Phospho-alpha-D-ribose 1-diphosphate + ATP + H2O + H+ (R01724, EC 6.3.4.21). Catalysed by nicotinate phosphoribosyltransferase: QR42_14425.
Nicotinate D-ribonucleotide <=> Nicotinate D-ribonucleoside. Nicotinate D-ribonucleotide + H2O <=> Nicotinate D-ribonucleoside + Orthophosphate (R03346, EC 3.1.3.5). Catalysed by 2',3'-cyclic-nucleotide 2'-phosphodiesterase / 3'-nucleotidase / 5'-nucleotidase: cpdB.
Nicotinate D-ribonucleoside <=> Nicotinate. Nicotinate D-ribonucleoside + Orthophosphate <=> Nicotinate + alpha-D-Ribose 1-phosphate + H+ (R02295, EC 2.4.2.1). Catalysed by purine-nucleoside phosphorylase: QR42_10525; purine-nucleoside phosphorylase: QR42_09585.
NAD+ <=> NADP+. ATP + NAD+ <=> ADP + NADP+ (R00104, EC 2.7.1.23). Catalysed by NAD+ kinase: ppnK (QR42_05625), ppnK (QR42_13040).
NAD+ <=> Nicotinamide. NAD+ + Histone N6-acetyl-L-lysine + H2O <=> Nicotinamide + Histone-L-lysine + O-Acetyl-ADP-ribose + H+ (R10633, EC 2.3.1.286). Catalysed by NAD-dependent protein deacetylase/lipoamidase: QR42_04740.
NAD+ <=> Nicotinamide. NAD+ + Protein N6-acetyl-L-lysine + H2O <=> Nicotinamide + Protein lysine + O-Acetyl-ADP-ribose + H+ (R10634, EC 2.3.1.286). Catalysed by NAD-dependent protein deacetylase/lipoamidase: QR42_04740.
dGDP <=> dGTP. dGTP + Pyruvate <=> dGDP + Phosphoenolpyruvate (R01858, EC 2.7.1.40). Catalysed by pyruvate kinase: QR42_12915.
dGDP <=> dGMP. ATP + dGMP <=> ADP + dGDP (R02090, EC 2.7.4.8). Catalysed by guanylate kinase: QR42_07495.
dCDP <=> dCMP. ATP + dCMP <=> ADP + dCDP (R01665, EC 2.7.4.25). Catalysed by CMP/dCMP kinase: QR42_10245.
4-Methyl-2-oxopentanoate <=> L-Leucine. L-Leucine + H2O + NAD+ <=> 4-Methyl-2-oxopentanoate + Ammonia + NADH + H+ (R01088, EC 1.4.1.9). Catalysed by leucine dehydrogenase: QR42_10855.
Links Enzyme N6-(lipoyl)lysine + 4-Methyl-2-oxopentanoate and [Dihydrolipoyllysine-residue (2-methylpropanoyl)transferase] S-(3-methylbutanoyl)dihydrolipoyllysine. 4-Methyl-2-oxopentanoate + Enzyme N6-(lipoyl)lysine <=> [Dihydrolipoyllysine-residue (2-methylpropanoyl)transferase] S-(3-methylbutanoyl)dihydrolipoyllysine + CO2 (R01702, EC 1.2.4.4). Catalysed by 2-oxoisovalerate dehydrogenase E1 component subunit alpha: QR42_10840; 2-oxoisovalerate dehydrogenase E1 component subunit beta: QR42_10835.
1,4-beta-D-Mannan <=> D-Mannose. 1,4-beta-D-Mannan + (n-1) H2O <=> n D-Mannose (R01332, EC 3.2.1.78). Catalysed by mannan endo-1,4-beta-mannosidase: QR42_07965.
L-Alanine <=> Pyruvate. L-Alanine + NAD+ + H2O <=> Pyruvate + Ammonia + NADH + H+ (R00396, EC 1.4.1.1). Catalysed by alanine dehydrogenase: QR42_14515; alanine dehydrogenase: QR42_02775.
L-Alanine <=> D-Alanine (R00401, EC 5.1.1.1). Catalysed by alanine racemase: QR42_02605, QR42_05930.
2,3-Dihydroxytoluene <=> 2-Hydroxy-6-keto-2,4-heptadienoate. 2,3-Dihydroxytoluene + Oxygen <=> 2-Hydroxy-6-keto-2,4-heptadienoate (R04089, EC 1.13.11.2). Catalysed by catechol 2,3-dioxygenase: QR42_17685.
Formate <=> Oxalate. Oxalate <=> Formate + CO2 (R00522, EC 4.1.1.2). Catalysed by oxalate decarboxylase: QR42_04130, QR42_14700.
N(omega)-Hydroxyarginine <=> Nitric oxide. 2 N(omega)-Hydroxyarginine + Reduced flavodoxin + 2 Oxygen <=> 2 L-Citrulline + 2 Nitric oxide + Oxidized flavodoxin + 2 H2O (R11713, EC 1.14.14.47). Catalysed by nitric-oxide synthase, bacterial: QR42_03710.
4-Guanidinobutanamide <=> 4-Guanidinobutanoate. 4-Guanidinobutanamide + H2O <=> 4-Guanidinobutanoate + Ammonia (R03180, EC 3.5.1.4). Catalysed by amidase: QR42_01460.
D-Arginine <=> 5-Guanidino-2-oxopentanoate. D-Arginine + 2-Oxo acid <=> 5-Guanidino-2-oxopentanoate + D-Amino acid (R02924, EC 2.6.1.21). Catalysed by D-alanine transaminase: QR42_04770.
L-Arginine <=> N(omega)-Hydroxyarginine. 2 L-Arginine + 2 Reduced flavodoxin + 2 Oxygen <=> 2 N(omega)-Hydroxyarginine + 2 Oxidized flavodoxin + 2 H2O (R11712, EC 1.14.14.47). Catalysed by nitric-oxide synthase, bacterial: QR42_03710.
L-Citrulline <=> L-Arginine. 2 L-Arginine + 3 Reduced flavodoxin + 4 Oxygen <=> 2 L-Citrulline + 2 Nitric oxide + 3 Oxidized flavodoxin + 4 H2O (R11711, EC 1.14.14.47). Catalysed by nitric-oxide synthase, bacterial: QR42_03710.
Indole <=> L-Tryptophan. L-Serine + Indole <=> L-Tryptophan + H2O (R00674, EC 4.2.1.20). Catalysed by tryptophan synthase alpha chain: QR42_10110; tryptophan synthase beta chain: QR42_10115.
Pyridoxamine phosphate <=> Pyridoxamine. ATP + Pyridoxamine <=> ADP + Pyridoxamine phosphate (R02493, EC 2.7.1.35). Catalysed by pyridoxine kinase: QR42_17295.
D-Glucono-1,5-lactone <=> beta-D-Glucose. beta-D-Glucose + NAD+ <=> D-Glucono-1,5-lactone + NADH + H+ (R01520, EC 1.1.1.47). Catalysed by glucose 1-dehydrogenase: QR42_01595, QR42_10735.
D-Glucono-1,5-lactone <=> beta-D-Glucose. beta-D-Glucose + NADP+ <=> D-Glucono-1,5-lactone + NADPH + H+ (R01521, EC 1.1.1.47). Catalysed by glucose 1-dehydrogenase: QR42_01595, QR42_10735.
D-Gluconic acid <=> 6-Phospho-D-gluconate. ATP + D-Gluconic acid <=> ADP + 6-Phospho-D-gluconate (R01737, EC 2.7.1.12). Catalysed by gluconokinase: QR42_18010.
2-Dehydro-3-deoxy-D-gluconate <=> (4S)-4,6-Dihydroxy-2,5-dioxohexanoate. 2-Dehydro-3-deoxy-D-gluconate + NAD+ <=> (4S)-4,6-Dihydroxy-2,5-dioxohexanoate + NADH + H+ (R01542, EC 1.1.1.127). Catalysed by 2-dehydro-3-deoxy-D-gluconate 5-dehydrogenase: QR42_16320.
O-Phospho-L-serine <=> L-Cysteine. O-Phospho-L-serine + Hydrogen sulfide <=> L-Cysteine + Orthophosphate (R07274, EC 2.5.1.47). Catalysed by cysteine synthase: QR42_00440, QR42_13330.
Thiamine <=> 5-(2-Hydroxyethyl)-4-methylthiazole + 4-Amino-5-hydroxymethyl-2-methylpyrimidine. Thiamine + H2O <=> 4-Amino-5-hydroxymethyl-2-methylpyrimidine + 5-(2-Hydroxyethyl)-4-methylthiazole + H+ (R02133, EC 3.5.99.2). Catalysed by thiaminase (transcriptional activator TenA): QR42_05645, QR42_17880.
4-Amino-5-aminomethyl-2-methylpyrimidine <=> 4-Amino-5-hydroxymethyl-2-methylpyrimidine. 4-Amino-5-aminomethyl-2-methylpyrimidine + H2O <=> 4-Amino-5-hydroxymethyl-2-methylpyrimidine + Ammonia (R09993, EC 3.5.99.2). Catalysed by thiaminase (transcriptional activator TenA): QR42_05645, QR42_17880.
Thymine <=> Thymidine. Thymidine + Orthophosphate <=> Thymine + 2-Deoxy-D-ribose 1-phosphate (R01570, EC 2.4.2.2). Catalysed by pyrimidine-nucleoside phosphorylase: deoA.
Thymidine <=> dTMP. ATP + Thymidine <=> ADP + dTMP (R01567, EC 2.7.1.21). Catalysed by thymidine kinase: QR42_16810.
dTTP <=> dTMP. dTTP + H2O <=> dTMP + Diphosphate (R11323, EC 3.6.1.-). Catalysed by nucleoside triphosphate pyrophosphatase: QR42_12370.
Thymidine <=> dTMP. dTMP + H2O <=> Thymidine + Orthophosphate (R01569, EC 3.1.3.5). Catalysed by 2',3'-cyclic-nucleotide 2'-phosphodiesterase / 3'-nucleotidase / 5'-nucleotidase: cpdB.
3-Hydroxypimeloyl-CoA <=> 3-Oxopimeloyl-CoA. 3-Hydroxypimeloyl-CoA + NAD+ <=> 3-Oxopimeloyl-CoA + NADH + H+ (R05305, EC 1.1.1.35). Catalysed by 3-hydroxyacyl-CoA dehydrogenase: QR42_14900.
3-Oxopimeloyl-CoA <=> Glutaryl-CoA. 3-Oxopimeloyl-CoA + CoA <=> Glutaryl-CoA + Acetyl-CoA (R05586, EC 2.3.1.16). Catalysed by acetyl-CoA acyltransferase: QR42_14895.
Biotin <=> Biotinyl-5'-AMP. ATP + Biotin <=> Diphosphate + Biotinyl-5'-AMP (R01074, EC 6.3.4.15). Catalysed by BirA family transcriptional regulator, biotin operon repressor / biotin---[acetyl-CoA-carboxylase] ligase: QR42_10015, QR42_12615.
Biotinyl-5'-AMP <=> Holo-[carboxylase]. Biotinyl-5'-AMP + Apo-[carboxylase] <=> AMP + Holo-[carboxylase] (R05145, EC 6.3.4.15). Catalysed by BirA family transcriptional regulator, biotin operon repressor / biotin---[acetyl-CoA-carboxylase] ligase: QR42_10015, QR42_12615.
HCO3- <=> CO2. HCO3- + H+ <=> CO2 + H2O (R10092, EC 4.2.1.1). Catalysed by carbonic anhydrase: QR42_13675, QR42_15650; carbonic anhydrase: QR42_13555.
(S)-Ureidoglycine <=> Glycine. (S)-Ureidoglycine + Glyoxylate <=> Glycine + Oxalureate (R10908, EC 2.6.1.112). Catalysed by (S)-ureidoglycine---glyoxylate transaminase: QR42_14715.
Tetrahydrobiopterin <=> 7,8-Dihydrobiopterin. Tetrahydrobiopterin + NADP+ <=> 7,8-Dihydrobiopterin + NADPH + H+ (R11765, EC 1.5.1.3). Catalysed by dihydrofolate reductase: QR42_09735.
L-2,4-Diaminobutanoate <=> 1,3-Diaminopropane. L-2,4-Diaminobutanoate <=> 1,3-Diaminopropane + CO2 (R07650, EC 4.1.1.86). Catalysed by L-2,4-diaminobutyrate decarboxylase: QR42_03760, QR42_05290.
Reduced FMN <=> FMN. Reduced FMN + NADP+ <=> FMN + NADPH + H+ (R05706, EC 1.5.1.38). Catalysed by FMN reductase: QR42_17000; FMN reductase (NADPH): QR42_17350.
Formaldehyde <=> Formate. Formaldehyde + NAD+ + H2O <=> Formate + NADH + H+ (R00604, EC 1.2.1.46). Catalysed by glutathione-independent formaldehyde dehydrogenase: QR42_11945.
S-(Hydroxymethyl)glutathione <=> S-Formylglutathione. S-(Hydroxymethyl)glutathione + NAD+ <=> S-Formylglutathione + NADH + H+ (R06983, EC 1.1.1.284). Catalysed by S-(hydroxymethyl)glutathione dehydrogenase / alcohol dehydrogenase: QR42_01475.
Molybdoenzyme molybdenum cofactor <=> Guanylyl molybdenum cofactor. Molybdoenzyme molybdenum cofactor + GTP <=> Guanylyl molybdenum cofactor + Diphosphate (R11581, EC 2.7.7.77). Catalysed by molybdenum cofactor guanylyltransferase: QR42_06770.
Dopamine <=> 3-Methoxytyramine. S-Adenosyl-L-methionine + Dopamine <=> S-Adenosyl-L-homocysteine + 3-Methoxytyramine (R04301, EC 2.1.1.6). Catalysed by catechol O-methyltransferase: QR42_02910.
Homovanillate <=> 3,4-Dihydroxyphenylacetate. S-Adenosyl-L-methionine + 3,4-Dihydroxyphenylacetate <=> S-Adenosyl-L-homocysteine + Homovanillate (R03304, EC 2.1.1.6). Catalysed by catechol O-methyltransferase: QR42_02910.
5-Oxoproline <=> L-Glutamate. ATP + 5-Oxoproline + 2 H2O <=> ADP + Orthophosphate + L-Glutamate (R00251, EC 3.5.2.9). Catalysed by 5-oxoprolinase (ATP-hydrolysing) subunit A: QR42_02255.
Propanoate <=> Propanoyl-CoA. ATP + Propanoate + CoA <=> AMP + Diphosphate + Propanoyl-CoA (R00925, EC 6.2.1.1). Catalysed by acetyl-CoA synthetase: QR42_09060, QR42_13115, QR42_13195.
Propanoate <=> Propanoyl phosphate. ATP + Propanoate <=> ADP + Propanoyl phosphate (R01353, EC 2.7.2.1). Catalysed by acetate kinase: QR42_13005.
D-Tagatose 6-phosphate <=> D-Tagatose 1,6-bisphosphate. D-Tagatose 6-phosphate + ATP <=> D-Tagatose 1,6-bisphosphate + ADP (R03236, EC 2.7.1.11). Catalysed by 6-phosphofructokinase 1: QR42_12920.
D-Tagatose 1,6-bisphosphate <=> D-Glyceraldehyde 3-phosphate. D-Tagatose 1,6-bisphosphate <=> Glycerone phosphate + D-Glyceraldehyde 3-phosphate (R01069, EC 4.1.2.40). Catalysed by tagatose 1,6-diphosphate aldolase GatY/KbaY: kbaY (QR42_08995).
D-Tagatose 6-phosphate <=> D-Tagatose 1,6-bisphosphate. CTP + D-Tagatose 6-phosphate <=> CDP + D-Tagatose 1,6-bisphosphate (R03237, EC 2.7.1.11). Catalysed by 6-phosphofructokinase 1: QR42_12920.
D-Tagatose 6-phosphate <=> D-Tagatose 1,6-bisphosphate. UTP + D-Tagatose 6-phosphate <=> UDP + D-Tagatose 1,6-bisphosphate (R03238, EC 2.7.1.11). Catalysed by 6-phosphofructokinase 1: QR42_12920.
D-Tagatose 6-phosphate <=> D-Tagatose 1,6-bisphosphate. ITP + D-Tagatose 6-phosphate <=> IDP + D-Tagatose 1,6-bisphosphate (R03239, EC 2.7.1.11). Catalysed by 6-phosphofructokinase 1: QR42_12920.
myo-Inositol 4-phosphate <=> myo-Inositol. myo-Inositol 4-phosphate + H2O <=> myo-Inositol + Orthophosphate (R01186, EC 3.1.3.25). Catalysed by myo-inositol-1(or 4)-monophosphatase: QR42_06970.
4-Aminobutyraldehyde <=> 4-Aminobutanoate. 4-Aminobutyraldehyde + NADP+ + H2O <=> 4-Aminobutanoate + NADPH + H+ (R01986, EC 1.2.1.3). Catalysed by aldehyde dehydrogenase (NAD+): QR42_09040, QR42_09450, QR42_17275.
4-Aminobutyraldehyde <=> 4-Aminobutanoate. 4-Aminobutyraldehyde + NAD+ + H2O <=> 4-Aminobutanoate + NADH + H+ (R02549, EC 1.2.1.3). Catalysed by aldehyde dehydrogenase (NAD+): QR42_09040, QR42_09450, QR42_17275.
Putrescine <=> N-Acetylputrescine. Acetyl-CoA + Putrescine <=> CoA + N-Acetylputrescine (R01154, EC 2.3.1.57). Catalysed by diamine N-acetyltransferase: QR42_02845.
L-Adrenaline <=> L-Metanephrine. S-Adenosyl-L-methionine + L-Adrenaline <=> S-Adenosyl-L-homocysteine + L-Metanephrine (R02920, EC 2.1.1.6). Catalysed by catechol O-methyltransferase: QR42_02910.
3,4-Dihydroxymandelaldehyde <=> 3,4-Dihydroxyphenylethyleneglycol. 3,4-Dihydroxyphenylethyleneglycol + NAD+ <=> 3,4-Dihydroxymandelaldehyde + NADH + H+ (R04880, EC 1.1.1.1). Catalysed by S-(hydroxymethyl)glutathione dehydrogenase / alcohol dehydrogenase: QR42_01475; alcohol dehydrogenase, propanol-preferring: QR42_02330.
3,4-Dihydroxyphenylethyleneglycol <=> 3-Methoxy-4-hydroxyphenylethyleneglycol. S-Adenosyl-L-methionine + 3,4-Dihydroxyphenylethyleneglycol <=> S-Adenosyl-L-homocysteine + 3-Methoxy-4-hydroxyphenylethyleneglycol (R04881, EC 2.1.1.6). Catalysed by catechol O-methyltransferase: QR42_02910.
3,4-Dihydroxymandelate <=> 3-Methoxy-4-hydroxymandelate. S-Adenosyl-L-methionine + 3,4-Dihydroxymandelate <=> S-Adenosyl-L-homocysteine + 3-Methoxy-4-hydroxymandelate (R04887, EC 2.1.1.6). Catalysed by catechol O-methyltransferase: QR42_02910.
L-Noradrenaline <=> L-Normetanephrine. S-Adenosyl-L-methionine + L-Noradrenaline <=> S-Adenosyl-L-homocysteine + L-Normetanephrine (R02534, EC 2.1.1.6). Catalysed by catechol O-methyltransferase: QR42_02910.
N-Methylhydantoin <=> N-Carbamoylsarcosine. ATP + N-Methylhydantoin + 2 H2O <=> ADP + Orthophosphate + N-Carbamoylsarcosine (R03187, EC 3.5.2.14). Catalysed by N-methylhydantoinase A: QR42_01925; N-methylhydantoinase B: QR42_01930.
L-Glutamate 5-semialdehyde <=> L-Glutamate. L-Glutamate 5-semialdehyde + NAD+ + H2O <=> L-Glutamate + NADH + H+ (R00245, EC 1.2.1.88). Catalysed by 1-pyrroline-5-carboxylate dehydrogenase: QR42_01860.
3'-Phosphoadenylyl sulfate <=> Adenylyl sulfate. 3'-Phosphoadenylyl sulfate + H2O <=> Adenylyl sulfate + Orthophosphate (R00508, EC 3.1.3.7). Catalysed by bifunctional oligoribonuclease and PAP phosphatase NrnA: QR42_12960.
Parapyruvate <=> Pyruvate. Parapyruvate <=> 2 Pyruvate (R00008, EC 4.1.3.17). Catalysed by 4-hydroxy-4-methyl-2-oxoglutarate aldolase: QR42_17125.
Galactitol <=> Galactitol 1-phosphate. Galactitol + Protein N(pi)-phospho-L-histidine <=> Galactitol 1-phosphate + Protein histidine (R05570, EC 2.7.1.200). Catalysed by galactitol PTS system EIIA component: QR42_06045; galactitol PTS system EIIB component: QR42_06055; galactitol PTS system EIIC component: gatC (QR42_06050).
D-Galactose <=> D-Tagatose (R13545, EC 5.3.1.4). Catalysed by L-arabinose isomerase: QR42_11700.
Arabinan <=> L-Arabinose. Arabinan + H2O <=> Arabinan + L-Arabinose (R01762, EC 3.2.1.55). Catalysed by alpha-L-arabinofuranosidase: QR42_12660; arabinoxylan arabinofuranohydrolase: QR42_08895.
Raffinose <=> Sucrose. Raffinose + H2O <=> D-Galactose + Sucrose (R01103, EC 3.2.1.22). Catalysed by alpha-galactosidase: QR42_08905.
Raffinose <=> Melibiose. Raffinose + H2O <=> Melibiose + D-Fructose (R02410, EC 3.2.1.26). Catalysed by beta-fructofuranosidase: QR42_17320.
Melibiose <=> D-Glucose. Melibiose + H2O <=> D-Galactose + D-Glucose (R01101, EC 3.2.1.22). Catalysed by alpha-galactosidase: QR42_08905.
Stachyose <=> D-Gal alpha 1->6D-Gal alpha 1->6D-Glucose. Stachyose + H2O <=> D-Gal alpha 1->6D-Gal alpha 1->6D-Glucose + D-Fructose (R03635, EC 3.2.1.26). Catalysed by beta-fructofuranosidase: QR42_17320.
D-Gal alpha 1->6D-Gal alpha 1->6D-Glucose <=> D-Galactose. D-Gal alpha 1->6D-Gal alpha 1->6D-Glucose + H2O <=> D-Galactose + Melibiose (R05549, EC 3.2.1.22). Catalysed by alpha-galactosidase: QR42_08905.
Raffinose <=> Stachyose. Stachyose + H2O <=> Raffinose + D-Galactose (R03634, EC 3.2.1.22). Catalysed by alpha-galactosidase: QR42_08905.
sn-Glycerol 3-phosphate <=> Glycerone phosphate. sn-Glycerol 3-phosphate + NAD+ <=> Glycerone phosphate + NADH + H+ (R00842, EC 1.1.1.94). Catalysed by glycerol-3-phosphate dehydrogenase (NAD(P)+): gpsA (QR42_10210).
sn-Glycerol 3-phosphate <=> Glycerone phosphate. sn-Glycerol 3-phosphate + NADP+ <=> Glycerone phosphate + NADPH + H+ (R00844, EC 1.1.1.94). Catalysed by glycerol-3-phosphate dehydrogenase (NAD(P)+): gpsA.
sn-Glycerol 3-phosphate <=> Glycerol. ATP + Glycerol <=> ADP + sn-Glycerol 3-phosphate (R00847, EC 2.7.1.30). Catalysed by glycerol kinase: glpK (QR42_04605).
sn-Glycerol 3-phosphate <=> Glycerone phosphate. sn-Glycerol 3-phosphate + FAD <=> Glycerone phosphate + FADH2 (R00848, EC 1.1.5.3). Catalysed by glycerol-3-phosphate dehydrogenase: QR42_04610.
sn-Glycerol 3-phosphate <=> 1-Acyl-sn-glycerol 3-phosphate. Acyl phosphate + sn-Glycerol 3-phosphate <=> 1-Acyl-sn-glycerol 3-phosphate + Orthophosphate (R12241, EC 2.3.1.275). Catalysed by acyl phosphate:glycerol-3-phosphate acyltransferase: QR42_08730.
1,2-Diacyl-sn-glycerol <=> Phosphatidate. ATP + 1,2-Diacyl-sn-glycerol <=> ADP + Phosphatidate (R02240, EC 2.7.1.107). Catalysed by diacylglycerol kinase (ATP): QR42_03410.
1,2-Diacyl-sn-glycerol <=> 3-D-Glucosyl-1,2-diacylglycerol. UDP-glucose + 1,2-Diacyl-sn-glycerol <=> UDP + 3-D-Glucosyl-1,2-diacylglycerol (R02689, EC 2.4.1.315). Catalysed by processive 1,2-diacylglycerol beta-glucosyltransferase: QR42_09795.
3-D-Glucosyl-1,2-diacylglycerol <=> Diglucosyldiacylglycerol. 3-D-Glucosyl-1,2-diacylglycerol + UDP-glucose <=> Diglucosyldiacylglycerol + UDP (R04377, EC 2.4.1.315). Catalysed by processive 1,2-diacylglycerol beta-glucosyltransferase: QR42_09795.
